ARGSYN-SUCC-PWY in an organism or community that the file does not name
Subsystem of R_intestinalis_L182 (cumbof/muODE), a genome-scale metabolic model of an organism or community that the file does not name. It holds 5 reactions and 5 genes.

- H2O + 2 ATP + L-Glutamine + H2CO3 => Phosphate + 2 H+ + 2 ADP + L-Glutamate + Carbamoylphosphate in the cytosol. hydrogen-carbonate:L-glutamine amido-ligase (ADP-forming, carbamate-phosphorylating) (EC 6.3.5.5), encoded by LR027880_1_609 and LR027880_1_610.
- 2-Oxoglutarate + N2-Succinyl-L-ornithine <=> L-Glutamate + N-Succinyl-L-glutamate 5-semialdehyde in the cytosol. N2-succinyl-L-ornithine:2-oxoglutarate 5-aminotransferase (EC 2.6.1.81), encoded by LR027880_1_2772.
- ATP + L-Aspartate + Citrulline => PPi + 2 H+ + AMP + L-Argininosuccinate in the cytosol. L-Citrulline:L-aspartate ligase (AMP-forming) (EC 6.3.4.5), encoded by LR027880_1_2777.
- L-Argininosuccinate <=> Fumarate + L-Arginine in the cytosol. 2-(Nomega-L-arginino)succinate arginine-lyase (fumarate-forming) (EC 4.3.2.1), encoded by LR027880_1_1749.
- NH3 + 2 ATP + H2CO3 => Phosphate + 2 H+ + 2 ADP + Carbamoylphosphate in the cytosol. rxn07456 (EC 6.3.5.5), encoded by LR027880_1_609 and LR027880_1_610.

Genes: LR027880_1_609, LR027880_1_610, LR027880_1_1749, LR027880_1_2777, LR027880_1_2772